# De Novo Triacylglycerol Biosynthesis TG(14:0/22:1(13Z)/24:1(15Z)) (SMP0073058, PW074074)

Organism: Bos taurus
Category: Metabolic

## Summary
A triglyceride (TG, triacylglycerol, TAG, or triacylglyceride) is an ester derived from glycerol and three fatty acids. Triglycerides are the main constituents of body fat in humans and other animals, as well as vegetable fat. They are also present in the blood to enable the bidirectional transference of adipose fat and blood glucose from the liver, and are a major component of human skin oils (Wikipedia). De novo biosynthesis of triglycerides is also known as the phosphatidic acid pathway, and it is mainly associated with the liver and adipose tissue. All membrane-localized enzymes are coloured dark green in the image. First, dihydroxyacetone phosphate (or glycerone phosphate) from glycolysis is used by the cytosolic enzyme glycerol-3-phosphate dehydrogenase [NAD(+)] to synthesize sn-glycerol 3-phosphate. Second, the mitochondrial outer membrane enzyme glycerol-3-phosphate acyltransferase esterifies an acyl-group to the sn-1 position of sn-glycerol 3-phosphate to form 1-acyl-sn-glycerol 3-phosphate (lysophosphatidic acid or LPA). The next three steps are localized to the endoplasmic reticulum membrane. The enzyme 1-acyl-sn-glycerol-3-phosphate acyltransferase converts LPA into phosphatidic acid (1,2-diacyl-sn-glycerol 3-phosphate) by esterifying an acyl-group to the sn-2 position of the glycerol backbone. Next, magnesium-dependent phosphatidate phosphatase catalyzes the conversion of phosphatidic acid into diacylglycerol. Last, the enzyme diacylglycerol O-acyltransferase synthesizes triacylglycerol from diacylglycerol and a fatty acyl-CoA.

## Reactions
1. NADH + Dihydroxyacetone phosphate + Hydrogen Ion => NAD + Glycerol 3-phosphate; catalyst: Glycerol-3-phosphate dehydrogenase [NAD(+)], cytoplasmic (GPD1)
2. Tetradecanoyl-CoA + Glycerol 3-phosphate => Coenzyme A + LPA(14:0/0:0); catalyst: Dihydroxyacetone phosphate acyltransferase (GNPAT)
3. Transport: LPA(14:0/0:0) [Mitochondrial Outer Membrane] => LPA(14:0/0:0) [Endoplasmic Reticulum Membrane]
4. LPA(14:0/0:0) + Erucoyl-CoA => Coenzyme A + PA(14:0/22:1(13Z)); catalyst: 1-acyl-sn-glycerol-3-phosphate acyltransferase alpha (AGPAT1)
5. Water + PA(14:0/22:1(13Z)) => Phosphate + DG(14:0/22:1(13Z)/0:0); catalyst: Lipin 1 (LPIN1)
6. Nervonoyl-CoA + DG(14:0/22:1(13Z)/0:0) => Coenzyme A + TG(14:0/22:1(13Z)/24:1(15Z)); catalyst: Diacylglycerol O-acyltransferase 1 (DGAT1)

## Linked pathways
Glycolysis via Dihydroxyacetone phosphate

## Proteins
Glycerol-3-phosphate dehydrogenase [NAD(+)], cytoplasmic (GPD1, Q5EA88); Dihydroxyacetone phosphate acyltransferase (GNPAT, A4IF87); Lipin 1 (LPIN1, E1BPE8); Diacylglycerol O-acyltransferase 1 (DGAT1, Q8MK44); 1-acyl-sn-glycerol-3-phosphate acyltransferase alpha (AGPAT1, Q95JH2)

## Metabolites
Coenzyme A; DG(14:0/22:1(13Z)/0:0); Dihydroxyacetone phosphate; Erucoyl-CoA; Glycerol 3-phosphate; Hydrogen Ion; LPA(14:0/0:0); NAD; NADH; Nervonoyl-CoA; PA(14:0/22:1(13Z)); Phosphate; TG(14:0/22:1(13Z)/24:1(15Z)); Tetradecanoyl-CoA; Water